AGORA2 Streptococcus agalactiae CCUG 37742: genome-scale metabolic model of Streptococcus agalactiae CCUG 37742 (version 2.01)
AGORA2 reconstructs the metabolism of human-associated microbes: drafts from KBase/ModelSEED refined with the DEMETER pipeline (Heinken et al. 2023, PMID 36658342).

The model has 2192 reactions, 1975 metabolites and 861 genes. Metabolites by compartment: cytosol 1498, extracellular space 477.

Subsystems (reactions, genes):
- Exchange/demand reaction: 490, 117
- Transport, extracellular: 471, 132
- Drug metabolism: 174, 5
- Glycerophospholipid metabolism: 128, 40
- Fatty acid synthesis: 120, 9
- Nucleotide interconversion: 70, 49
- Cell wall biosynthesis: 60, 33
- Glycolysis/gluconeogenesis: 29, 43
- Folate metabolism: 28, 26
- Xenobiotics metabolism: 26, 22
- Pyrimidine synthesis: 22, 21
- Methionine and cysteine metabolism: 21, 29
- Ubiquinone and other terpenoid-quinone biosynthesis: 19, 2
- Arginine and proline metabolism: 19, 24
- Pyruvate metabolism: 19, 35
- Fructose and mannose metabolism: 19, 25
- Glycine, serine, alanine, and threonine metabolism: 19, 18
- Pentose phosphate pathway: 18, 25
- Peptide metabolism: 18, 2
- Starch and sucrose metabolism: 18, 10
- Aminosugar metabolism: 17, 18
- Pentose and glucuronate interconversions: 16, 20
- Flavonoid, isoflavonoid, and polyphenol metabolism: 16, 10
- Purine catabolism: 14, 17
- NAD metabolism: 14, 17
- Vitamin B2 metabolism: 13, 15
- Reactions with no subsystem: 13, 19
- Pyrimidine catabolism: 12, 13
- Valine, leucine, and isoleucine metabolism: 12, 6
- Histidine metabolism: 12, 5
- Fatty acid oxidation: 11, 11
- Purine synthesis: 11, 11
- Miscellaneous: 11, 15
- CoA synthesis: 10, 11
- Vitamin B12 metabolism: 10, 0
- Phenylalanine metabolism: 10, 13
- Propanoate metabolism: 9, 17
- Alanine and aspartate metabolism: 8, 8
- Terpenoid backbone biosynthesis: 8, 6
- Galactose metabolism: 8, 9
- Thiamine metabolism: 8, 14
- Beta-alanine metabolism: 7, 11
- Heme synthesis: 7, 1
- Squalene and cholesterol synthesis: 7, 14
- Vitamin B6 metabolism: 6, 6
- Sulfur metabolism: 6, 11
- Inositol phosphate metabolism: 6, 5
- Tyrosine metabolism: 5, 9
- Lysine metabolism: 5, 4
- Butanoate metabolism: 5, 10
- Glutamate metabolism: 5, 5
- Glutathione metabolism: 5, 6
- Urea cycle: 5, 5
- Glyoxylate and dicarboxylate metabolism: 5, 6
- Nucleotide salvage pathway: 4, 9
- Nucleotide sugar metabolism: 4, 9
- Cholesterol metabolism: 4, 3
- O-glycan degradation: 4, 1
- Vitamin A metabolism: 4, 7
- Benzoate degradation: 3, 3
- Others: 3, 6
- Tryptophan metabolism: 3, 4
- N-glycan degradation: 3, 1
- Tetrahydrobiopterin metabolism: 3, 3
- Bile acid metabolism: 3, 7
- Geraniol degradation: 3, 5
- Fatty acid biosynthesis: 3, 1
- Zeatin biosynthesis: 2, 2
- Toluene degradation: 2, 2
- Plant polysaccharide degradation: 2, 2
- Ascorbate and aldarate metabolism: 2, 4
- Biotin metabolism: 2, 4
- Atrazine degradation: 2, 4
- C5-branched dibasic acid metabolism: 2, 4
- Citric acid cycle: 2, 2
- tRNA Charging: 2, 1
- Lipopolysaccharide biosynthesis: 2, 3
- Histone phosphorylation: 2, 4
- Limonene and pinene degradation: 2, 2
- Unassigned: 2, 7
- Selenoamino acid metabolism: 2, 4
- ROS detoxification: 2, 2
- Taurine and hypotaurine metabolism: 2, 4
- Carbon fixation pathways in prokaryotes: 1, 1
- Steroid metabolism: 1, 1
- Sphingolipid metabolism: 1, 2
- N-glycan metabolism: 1, 0
- Biosynthesis of siderophore group nonribosomal peptides: 1, 3
- Primary amine metabolism: 1, 5
- Cyanoamino acid metabolism: 1, 3
- Oxidative phosphorylation: 1, 2
- Lipoate metabolism: 1, 2
- CoA catabolism: 1, 1
- Bile acid synthesis: 1, 4